One subsystem of NT5022 (franciscozorrilla/melanie_screen_GEMs), a genome-scale metabolic model of an organism or community that the file does not name: 14 reactions and 9 genes.
The model file names no subsystems; reactions are grouped by the subsystem or pathway that their identifiers have in BiGG, VMH, KEGG or MetaCyc, so a group may be only a fragment of its pathway.

1. Beta-D-Glucose-6-phosphate NADP+ 1-oxoreductase, EC 1.1.1.49
   NADP+ + Beta D glucose 6 phosphate → 6-phospho-D-glucono-1,5-lactone + H+ + NADPH  (cytosol)

2. Glucose 6-phosphate dehydrogenase, EC 1.1.1.49
   D-Glucose 6-phosphate + NADP+ ⇌ 6-phospho-D-glucono-1,5-lactone + H+ + NADPH  (cytosol)
   Genes: NZ_CP028341_1_655

3. 6-phosphogluconolactonase, EC 3.1.1.31
   6-phospho-D-glucono-1,5-lactone + H2O → 6-Phospho-D-gluconate + H+  (cytosol)
   Genes: NZ_CP028341_1_653

4. 6-phosphogluconate dehydratase, EC 4.2.1.12
   6-Phospho-D-gluconate → 2-Dehydro-3-deoxy-D-gluconate 6-phosphate + H2O  (cytosol)
   Genes: NZ_CP028341_1_1495

5. 2-dehydro-3-deoxy-phosphogluconate aldolase, EC 4.1.2.55
   2-Dehydro-3-deoxy-D-gluconate 6-phosphate → Glyceraldehyde 3-phosphate + Pyruvate  (cytosol)

6. Transaldolase, EC 2.2.1.2
   Glyceraldehyde 3-phosphate + Sedoheptulose 7-phosphate ⇌ D-Erythrose 4-phosphate + D-Fructose 6-phosphate  (cytosol)
   Genes: NZ_CP028341_1_1012

7. Sedoheptulose 1,7-bisphosphate D-glyceraldehyde-3-phosphate-lyase, EC 4.1.2.13
   Sedoheptulose 1,7-bisphosphate ⇌ Dihydroxyacetone phosphate + D-Erythrose 4-phosphate  (cytosol)

8. Transketolase, EC 2.2.1.1
   D-Erythrose 4-phosphate + D-Xylulose 5-phosphate ⇌ D-Fructose 6-phosphate + Glyceraldehyde 3-phosphate  (cytosol)
   Genes: NZ_CP028341_1_1011

9. Transketolase, EC 2.2.1.1
   Alpha-D-Ribose 5-phosphate + D-Xylulose 5-phosphate ⇌ Glyceraldehyde 3-phosphate + Sedoheptulose 7-phosphate  (cytosol)
   Genes: NZ_CP028341_1_1011

10. Phosphofructokinase (s7p), EC 2.7.1.11
   ATP + Sedoheptulose 7-phosphate → ADP + H+ + Sedoheptulose 1,7-bisphosphate  (cytosol)

11. Phosphogluconate dehydrogenase, EC 1.1.1.44
   6-Phospho-D-gluconate + NADP+ → CO2 + NADPH + D-Ribulose 5-phosphate  (cytosol)
   Genes: NZ_CP028341_1_205 or NZ_CP028341_1_652

12. Ribulose 5-phosphate 3-epimerase, EC 5.1.3.1
   D-Ribulose 5-phosphate ⇌ D-Xylulose 5-phosphate  (cytosol)
   Genes: NZ_CP028341_1_892

13. Ribose-5-phosphate isomerase, EC 5.3.1.6
   Alpha-D-Ribose 5-phosphate ⇌ D-Ribulose 5-phosphate  (cytosol)
   Genes: NZ_CP028341_1_375

14. G6PDH1, EC 1.1.1.363
   D-Glucose 6-phosphate + NAD+ → 6-phospho-D-glucono-1,5-lactone + H+ + NADH  (cytosol)

Genes: NZ_CP028341_1_1495, NZ_CP028341_1_655, NZ_CP028341_1_205, NZ_CP028341_1_652, NZ_CP028341_1_653, NZ_CP028341_1_892, NZ_CP028341_1_375, NZ_CP028341_1_1012, NZ_CP028341_1_1011

Subsystem: Pentose phosphate pathway